AGORA2 Salmonella enterica subsp enterica serovar Heidelberg str SL486: Glycine, serine, alanine, and threonine metabolism
Organism: Salmonella enterica subsp enterica serovar Heidelberg str SL486
22 reactions and 48 genes.

1. Aminoacetone:Oxygen Oxidoreductase (Deaminating) (Flavin-Containing) (AACTOOR), EC 1.4.3.21, 1.4.3.4, 1.4.3.6
   ammonioacetone + H2O + O2 -> Hydrogen peroxide + methylglyoxal + Ammonium  (cytosol)
   Genes: WP_001094307.1
   Rhea 28189; KEGG R02529; MetaNetX MNXR95149

2. aspartate kinase, irreversible (ASPKi)
   L-aspartate + ATP -> 4-Phospho-L-aspartate + ADP  (cytosol)
   Genes: (SEHB_RS15515 or SEHB_RS17695 or SEHB_RS19175) or (SEHB_RS17620 or WP_001068659.1)

3. aspartate-semialdehyde dehydrogenase (ASAD), EC 1.2.1.11
   L-Aspartate 4-semialdehyde + NADP+ + phosphate <-> 4-Phospho-L-aspartate + H+ + NADPH  (cytosol)
   Genes: (WP_001289138.1 or SEHB_RS07320 or WP_000799940.1) or (SEHB_RS07320 or WP_001289138.1 or WP_000799940.1)
   MetaNetX MNXR832

4. Choline sulfate sulfohydrolase (CHOLSH), EC 3.1.6.6
   Choline sulfate + H2O -> Choline + H+ + sulfate  (cytosol)
   Genes: SEHB_RS15100
   MetaNetX MNXR1156

5. choline dehydrogenase (CHOLD), EC 1.1.1.-, 1.1.1.1
   Choline + NAD+ -> betaine aldehyde + H+ + NADH  (cytosol)
   Genes: WP_000152574.1 or SEHB_RS04960 or WP_000864920.1 or SEHB_RS05885 or SEHB_RS17205
   Rhea 33054; KEGG R08557; MetaNetX MNXR96697

6. homoserine dehydrogenase (NADH) (HSDx), EC 1.1.1.3
   L-homoserine + NAD+ <-> L-Aspartate 4-semialdehyde + H+ + NADH  (cytosol)
   Genes: (SEHB_RS19175 or SEHB_RS17695) or (SEHB_RS17695 or SEHB_RS19175)
   MetaNetX MNXR3044

7. homoserine dehydrogenase (NADPH) (HSDy), EC 1.1.1.3
   L-homoserine + NADP+ <-> L-Aspartate 4-semialdehyde + H+ + NADPH  (cytosol)
   Genes: (SEHB_RS19175 or SEHB_RS17695) or (SEHB_RS19175 or SEHB_RS17695)
   MetaNetX MNXR3045

8. homoserine kinase (HSK), EC 2.7.1.39
   ATP + L-homoserine -> ADP + H+ + O-phosphonato-L-homoserine(2-)  (cytosol)
   Genes: WP_000241685.1 or SEHB_RS19170
   Rhea 13988; KEGG R01771; MetaNetX MNXR100737

9. Threonine Synthase (THRS), EC 4.2.3.1
   H2O + O-phosphonato-L-homoserine(2-) -> phosphate + L-threonine  (cytosol)
   Genes: WP_000781110.1 or SEHB_RS19165
   KEGG R01466; MetaNetX MNXR104846

10. Threonine aldolase (THRAi)
   L-threonine -> Acetaldehyde + Glycine  (cytosol)
   Genes: WP_000566344.1 or SEHB_RS03520

11. glycine-cleavage complex (GCCa), EC 1.4.4.2
   Glycine + H+ + Lipoylprotein -> S-Aminomethyldihydrolipoylprotein + CO2  (cytosol)
   Genes: SEHB_RS12235 or WP_001266937.1
   MetaNetX MNXR55549

12. glycine cleavage complex (GCCb), EC 2.1.2.10
   S-Aminomethyldihydrolipoylprotein + 5,6,7,8-Tetrahydrofolate -> Dihydrolipolprotein + 5,10-Methylenetetrahydrofolate + Ammonium  (cytosol)
   Genes: (SEHB_RS12245 and SEHB_RS12240) or (WP_001028594.1 or SEHB_RS14085)
   MetaNetX MNXR82977

13. glycine-cleavage complex (GCCc), EC 1.8.1.4
   Dihydrolipolprotein + NAD+ -> H+ + Lipoylprotein + NADH  (cytosol)
   Genes: (SEHB_RS12235 and SEHB_RS12240) or (unknown gene and SEHB_RS12240 and unknown gene) or WP_000972962.1
   MetaNetX MNXR2572

14. Glycine Hydroxymethyltransferase, Reversible (GHMT2r), EC 2.1.2.1
   L-serine + 5,6,7,8-Tetrahydrofolate <-> Glycine + H2O + 5,10-Methylenetetrahydrofolate  (cytosol)
   Genes: (SEHB_RS14350 or WP_000919178.1) or SEHB_RS10350
   Rhea 15484; KEGG R00945; MetaNetX MNXR100142

15. glycine C-acetyltransferase irreversible (GLYATi)
   Acetyl-CoA + Glycine -> L-2-amino-3-oxobutanoic acid + CoA  (cytosol)
   Genes: SEHB_RS08175

16. L-threonine dehydrogenase (THRD), EC 1.1.1.103
   NAD+ + L-threonine -> L-2-amino-3-oxobutanoic acid + H+ + NADH  (cytosol)
   Genes: (SEHB_RS08170 or WP_000645990.1) or (SEHB_RS08170 or WP_000645990.1)
   MetaNetX MNXR69968

17. L-Threonine Deaminase (THRD_L), EC 4.3.1.19
   L-threonine -> 2-Oxobutanoate + Ammonium  (cytosol)
   Genes: SEHB_RS13205 or SEHB_RS21175
   KEGG R00996; MetaNetX MNXR104714

18. O-carbamoyl-L-serine ammonia-lyase (decarboxylating; pyruvate-forming) (OCSERAL)
   H2O + H+ + O-Carbamoyl-L-serine <-> CO2 + 2 Ammonium + Pyruvate  (cytosol)
   Genes: WP_000626384.1 or WP_000624274.1 or WP_001531764.1

19. 3-Phospho-D-glycerateNAD+ 2-oxidoreductase (PGCDr), EC 1.1.1.95
   3-Phospho-D-glycerate + NAD+ <-> 3-phosphonatooxypyruvate(3-) + H+ + NADH  (cytosol)
   Genes: SEHB_RS12280 or WP_001151627.1
   MetaNetX MNXR4184

20. Phosphoserine Transaminase (PSERT), EC 2.6.1.52
   3-phosphonatooxypyruvate(3-) + L-glutamate -> 2-Oxoglutarate + O-Phospho-L-serine  (cytosol)
   Genes: SEHB_RS03735
   Rhea 14332; KEGG R04173; MetaNetX MNXR103225

21. Phosphoserine Phosphatase (L-Serine) (PSP_L), EC 3.1.3.3
   H2O + O-Phospho-L-serine -> phosphate + L-serine  (cytosol)
   Genes: SEHB_RS19295 or SEHB_RS24085 or WP_001132983.1 or SEHB_RS09835
   Rhea 21211; KEGG R00582; MetaNetX MNXR103260

22. d_Serine deaminase (SERD_D), EC 4.3.1.18
   D-serine -> Ammonium + Pyruvate  (cytosol)
   Genes: SEHB_RS08645 or WP_000427986.1
   MetaNetX MNXR84189